One subsystem of Path2Models BMID000000140691, a genome-scale metabolic model of Rickettsia rickettsii str. Colombia: 2 reactions and 2 genes.
The model assigns no subsystems; reactions are grouped by the KEGG pathway of their KEGG reaction, so a group may be only a fragment of its pathway. Arrows are two-way because the pipeline did not curate directions.

1. 1D-myo-Inositol 3-phosphate phosphohydrolase, EC 3.1.3.25
   H2O + 1D-myo-inositol 3-phosphate(2-) <=> myo-inositol + phosphate  (intracellular)
   Genes: RPL_01825

2. dTDP-6-deoxy-L-talose:NADP+ 4-oxidoreductase, EC 1.1.1.133, 1.1.1.134
   H(+) + dTDP-4-dehydro-6-deoxy-L-mannose(2-) + NADPH <=> NADP(+) + dTDP-6-deoxy-beta-L-mannose  (intracellular)
   Genes: RPL_02570

Genes: RPL_01825, RPL_02570

Subsystem: Streptomycin biosynthesis